One subsystem of modelKMX_hLF (edkerk/pcSecYeastSpecies), a genome-scale metabolic model of an organism or community that the file does not name: 21476 reactions and 269 genes (part 89 of 103).
The model file names no subsystems; reactions are grouped by the subsystem or pathway that their identifiers have in BiGG, VMH, KEGG or MetaCyc, so a group may be only a fragment of its pathway.

reaction | equation | compartment | EC | gene rule | PMID
antiport: H+ vs oxaloacetate [c]<=>[m] | H+ [mitochondrion] + oxaloacetate [mitochondrion] => H+ [cytoplasm] + oxaloacetate [cytoplasm] | several | - | KLMA_60531 | -
antiport: H+ vs oxaloacetate [c]<=>[m] | H+ [cytoplasm] + oxaloacetate [cytoplasm] => H+ [mitochondrion] + oxaloacetate [mitochondrion] | several | - | KLMA_60041 | -
antiport: H+ vs oxaloacetate [c]<=>[m] | H+ [mitochondrion] + oxaloacetate [mitochondrion] => H+ [cytoplasm] + oxaloacetate [cytoplasm] | several | - | KLMA_60041 | -
antiport: H+ vs oxaloacetate [c]<=>[m] | H+ [cytoplasm] + oxaloacetate [cytoplasm] => H+ [mitochondrion] + oxaloacetate [mitochondrion] | several | - | KLMA_30093 | -
antiport: H+ vs oxaloacetate [c]<=>[m] | H+ [mitochondrion] + oxaloacetate [mitochondrion] => H+ [cytoplasm] + oxaloacetate [cytoplasm] | several | - | KLMA_30093 | -
antiport: H+ vs oxaloacetate [c]<=>[m] | H+ [cytoplasm] + oxaloacetate [cytoplasm] => H+ [mitochondrion] + oxaloacetate [mitochondrion] | several | - | KLMA_20795 | -
antiport: H+ vs oxaloacetate [c]<=>[m] | H+ [mitochondrion] + oxaloacetate [mitochondrion] => H+ [cytoplasm] + oxaloacetate [cytoplasm] | several | - | KLMA_20795 | -
antiport: H+ vs oxaloacetate [c]<=>[m] | H+ [cytoplasm] + oxaloacetate [cytoplasm] => H+ [mitochondrion] + oxaloacetate [mitochondrion] | several | - | KLMA_20485 | -
antiport: H+ vs oxaloacetate [c]<=>[m] | H+ [mitochondrion] + oxaloacetate [mitochondrion] => H+ [cytoplasm] + oxaloacetate [cytoplasm] | several | - | KLMA_20485 | -
antiport: H+ vs oxaloacetate [c]<=>[m] | H+ [cytoplasm] + oxaloacetate [cytoplasm] => H+ [mitochondrion] + oxaloacetate [mitochondrion] | several | - | KLMA_50433 | -
antiport: H+ vs oxaloacetate [c]<=>[m] | H+ [mitochondrion] + oxaloacetate [mitochondrion] => H+ [cytoplasm] + oxaloacetate [cytoplasm] | several | - | KLMA_50433 | -
antiport: H+ vs oxaloacetate [c]<=>[m] | H+ [cytoplasm] + oxaloacetate [cytoplasm] => H+ [mitochondrion] + oxaloacetate [mitochondrion] | several | - | KLMA_80068 | -
antiport: H+ vs oxaloacetate [c]<=>[m] | H+ [mitochondrion] + oxaloacetate [mitochondrion] => H+ [cytoplasm] + oxaloacetate [cytoplasm] | several | - | KLMA_80068 | -
antiport: H+ vs oxaloacetate [e]<=>[c] | oxaloacetate [cytoplasm] + H+ [extracellular] => H+ [cytoplasm] + oxaloacetate [extracellular] | several | - | KLMA_70354 | -
symport: oxaloacetate, succinate [e]<=>[c] | succinate [cytoplasm] + oxaloacetate [extracellular] => oxaloacetate [cytoplasm] + succinate [extracellular] | several | - | KLMA_20795 | -
antiport: H+ vs oxaloacetate [e]<=>[c] | oxaloacetate [cytoplasm] + H+ [extracellular] => H+ [cytoplasm] + oxaloacetate [extracellular] | several | - | KLMA_60531 | -
antiport: H+ vs oxaloacetate [e]<=>[c] | H+ [cytoplasm] + oxaloacetate [extracellular] => oxaloacetate [cytoplasm] + H+ [extracellular] | several | - | KLMA_70354 | -
antiport: H+ vs oxaloacetate [e]<=>[c] | oxaloacetate [cytoplasm] + H+ [extracellular] => H+ [cytoplasm] + oxaloacetate [extracellular] | several | - | KLMA_60041 | -
antiport: H+ vs oxaloacetate [e]<=>[c] | H+ [cytoplasm] + oxaloacetate [extracellular] => oxaloacetate [cytoplasm] + H+ [extracellular] | several | - | KLMA_60531 | -
antiport: H+ vs oxaloacetate [e]<=>[c] | oxaloacetate [cytoplasm] + H+ [extracellular] => H+ [cytoplasm] + oxaloacetate [extracellular] | several | - | KLMA_30093 | -
antiport: H+ vs oxaloacetate [e]<=>[c] | H+ [cytoplasm] + oxaloacetate [extracellular] => oxaloacetate [cytoplasm] + H+ [extracellular] | several | - | KLMA_60041 | -
antiport: H+ vs oxaloacetate [e]<=>[c] | oxaloacetate [cytoplasm] + H+ [extracellular] => H+ [cytoplasm] + oxaloacetate [extracellular] | several | - | KLMA_20795 | -
antiport: H+ vs oxaloacetate [e]<=>[c] | H+ [cytoplasm] + oxaloacetate [extracellular] => oxaloacetate [cytoplasm] + H+ [extracellular] | several | - | KLMA_30093 | -
antiport: H+ vs oxaloacetate [e]<=>[c] | oxaloacetate [cytoplasm] + H+ [extracellular] => H+ [cytoplasm] + oxaloacetate [extracellular] | several | - | KLMA_20485 | -
antiport: H+ vs oxaloacetate [e]<=>[c] | H+ [cytoplasm] + oxaloacetate [extracellular] => oxaloacetate [cytoplasm] + H+ [extracellular] | several | - | KLMA_20795 | -
antiport: H+ vs oxaloacetate [e]<=>[c] | oxaloacetate [cytoplasm] + H+ [extracellular] => H+ [cytoplasm] + oxaloacetate [extracellular] | several | - | KLMA_50433 | -
antiport: H+ vs oxaloacetate [e]<=>[c] | H+ [cytoplasm] + oxaloacetate [extracellular] => oxaloacetate [cytoplasm] + H+ [extracellular] | several | - | KLMA_20485 | -
antiport: H+ vs oxaloacetate [e]<=>[c] | oxaloacetate [cytoplasm] + H+ [extracellular] => H+ [cytoplasm] + oxaloacetate [extracellular] | several | - | KLMA_80068 | -
antiport: H+ vs oxaloacetate [e]<=>[c] | H+ [cytoplasm] + oxaloacetate [extracellular] => oxaloacetate [cytoplasm] + H+ [extracellular] | several | - | KLMA_50433 | -
diffusion: oxaloacetate [e]<=>[c] | oxaloacetate [cytoplasm] => oxaloacetate [extracellular] | several | - | KLMA_20691 | -
antiport: H+ vs oxaloacetate [e]<=>[c] | H+ [cytoplasm] + oxaloacetate [extracellular] => oxaloacetate [cytoplasm] + H+ [extracellular] | several | - | KLMA_80068 | -
diffusion: oxaloacetate [e]<=>[c] | oxaloacetate [cytoplasm] => oxaloacetate [extracellular] | several | - | KLMA_60040 | -
diffusion: oxaloacetate [e]<=>[c] | oxaloacetate [extracellular] => oxaloacetate [cytoplasm] | several | - | KLMA_20691 | -
diffusion: oxaloacetate [e]<=>[c] | oxaloacetate [cytoplasm] => oxaloacetate [extracellular] | several | - | KLMA_20459 | -
diffusion: oxaloacetate [e]<=>[c] | oxaloacetate [extracellular] => oxaloacetate [cytoplasm] | several | - | KLMA_60040 | -
diffusion: oxaloacetate [e]<=>[c] | oxaloacetate [cytoplasm] => oxaloacetate [extracellular] | several | - | KLMA_80367 | -
diffusion: oxaloacetate [e]<=>[c] | oxaloacetate [extracellular] => oxaloacetate [cytoplasm] | several | - | KLMA_20459 | -
diffusion: oxaloacetate [e]<=>[c] | oxaloacetate [cytoplasm] => oxaloacetate [extracellular] | several | - | KLMA_50592 | -
diffusion: oxaloacetate [e]<=>[c] | oxaloacetate [extracellular] => oxaloacetate [cytoplasm] | several | - | KLMA_80367 | -
diffusion: oxaloacetate [e]<=>[c] | oxaloacetate [cytoplasm] => oxaloacetate [extracellular] | several | - | KLMA_10712 | -
diffusion: oxaloacetate [e]<=>[c] | oxaloacetate [extracellular] => oxaloacetate [cytoplasm] | several | - | KLMA_50592 | -
diffusion: oxaloacetate [e]<=>[c] | oxaloacetate [cytoplasm] => oxaloacetate [extracellular] | several | - | KLMA_50274 | -
diffusion: oxaloacetate [e]<=>[c] | oxaloacetate [extracellular] => oxaloacetate [cytoplasm] | several | - | KLMA_10712 | -
diffusion: oxaloacetate [e]<=>[c] | oxaloacetate [extracellular] => oxaloacetate [cytoplasm] | several | - | KLMA_50274 | -
antiport: H+ vs succinate [e]<=>[c] | H+ [cytoplasm] + succinate [extracellular] => succinate [cytoplasm] + H+ [extracellular] | several | - | KLMA_80071 | -
antiport: H+ vs succinate [e]<=>[c] | succinate [cytoplasm] + H+ [extracellular] => H+ [cytoplasm] + succinate [extracellular] | several | - | KLMA_80071 | -
antiport: H+ vs succinate [e]<=>[c] | H+ [cytoplasm] + succinate [extracellular] => succinate [cytoplasm] + H+ [extracellular] | several | - | KLMA_10009 | -
antiport: H+ vs succinate [e]<=>[c] | succinate [cytoplasm] + H+ [extracellular] => H+ [cytoplasm] + succinate [extracellular] | several | - | KLMA_10009 | -
antiport: H+ vs succinate [e]<=>[c] | H+ [cytoplasm] + succinate [extracellular] => succinate [cytoplasm] + H+ [extracellular] | several | - | KLMA_30001 | -
antiport: H+ vs succinate [e]<=>[c] | succinate [cytoplasm] + H+ [extracellular] => H+ [cytoplasm] + succinate [extracellular] | several | - | KLMA_30001 | -
antiport: H+ vs succinate [e]<=>[c] | H+ [cytoplasm] + succinate [extracellular] => succinate [cytoplasm] + H+ [extracellular] | several | - | KLMA_50001 | -
antiport: H+ vs succinate [e]<=>[c] | succinate [cytoplasm] + H+ [extracellular] => H+ [cytoplasm] + succinate [extracellular] | several | - | KLMA_50001 | -
antiport: H+ vs succinate [e]<=>[c] | H+ [cytoplasm] + succinate [extracellular] => succinate [cytoplasm] + H+ [extracellular] | several | - | KLMA_50327 | -
antiport: H+ vs succinate [e]<=>[c] | succinate [cytoplasm] + H+ [extracellular] => H+ [cytoplasm] + succinate [extracellular] | several | - | KLMA_50327 | -
antiport: H+ vs succinate [e]<=>[c] | H+ [cytoplasm] + succinate [extracellular] => succinate [cytoplasm] + H+ [extracellular] | several | - | KLMA_60558 | -
antiport: H+ vs succinate [e]<=>[c] | succinate [cytoplasm] + H+ [extracellular] => H+ [cytoplasm] + succinate [extracellular] | several | - | KLMA_60558 | -
antiport: H+ vs succinate [e]<=>[c] | H+ [cytoplasm] + succinate [extracellular] => succinate [cytoplasm] + H+ [extracellular] | several | - | KLMA_70001 | -
antiport: H+ vs succinate [e]<=>[c] | succinate [cytoplasm] + H+ [extracellular] => H+ [cytoplasm] + succinate [extracellular] | several | - | KLMA_70001 | -
antiport: H+ vs succinate [e]<=>[c] | H+ [cytoplasm] + succinate [extracellular] => succinate [cytoplasm] + H+ [extracellular] | several | - | KLMA_30093 | -
antiport: H+ vs succinate [e]<=>[c] | succinate [cytoplasm] + H+ [extracellular] => H+ [cytoplasm] + succinate [extracellular] | several | - | KLMA_30093 | -
antiport: H+ vs succinate [e]<=>[c] | H+ [cytoplasm] + succinate [extracellular] => succinate [cytoplasm] + H+ [extracellular] | several | - | KLMA_20795 | -
antiport: H+ vs succinate [e]<=>[c] | succinate [cytoplasm] + H+ [extracellular] => H+ [cytoplasm] + succinate [extracellular] | several | - | KLMA_20795 | -
antiport: H+ vs succinate [e]<=>[c] | H+ [cytoplasm] + succinate [extracellular] => succinate [cytoplasm] + H+ [extracellular] | several | - | KLMA_50233 | -
antiport: H+ vs succinate [e]<=>[c] | succinate [cytoplasm] + H+ [extracellular] => H+ [cytoplasm] + succinate [extracellular] | several | - | KLMA_50233 | -
antiport: H+ vs succinate [e]<=>[c] | H+ [cytoplasm] + succinate [extracellular] => succinate [cytoplasm] + H+ [extracellular] | several | - | KLMA_70354 | -
antiport: H+ vs succinate [e]<=>[c] | succinate [cytoplasm] + H+ [extracellular] => H+ [cytoplasm] + succinate [extracellular] | several | - | KLMA_70354 | -
antiport: H+ vs succinate [e]<=>[c] | H+ [cytoplasm] + succinate [extracellular] => succinate [cytoplasm] + H+ [extracellular] | several | - | KLMA_30276 | -
antiport: H+ vs succinate [e]<=>[c] | succinate [cytoplasm] + H+ [extracellular] => H+ [cytoplasm] + succinate [extracellular] | several | - | KLMA_30276 | -
antiport: H+ vs succinate [e]<=>[c] | H+ [cytoplasm] + succinate [extracellular] => succinate [cytoplasm] + H+ [extracellular] | several | - | KLMA_50433 | -
antiport: H+ vs succinate [e]<=>[c] | succinate [cytoplasm] + H+ [extracellular] => H+ [cytoplasm] + succinate [extracellular] | several | - | KLMA_50433 | -
antiport: H+ vs succinate [e]<=>[c] | H+ [cytoplasm] + succinate [extracellular] => succinate [cytoplasm] + H+ [extracellular] | several | - | KLMA_40096 | -
antiport: H+ vs succinate [e]<=>[c] | succinate [cytoplasm] + H+ [extracellular] => H+ [cytoplasm] + succinate [extracellular] | several | - | KLMA_40096 | -
antiport: H+ vs succinate [e]<=>[c] | H+ [cytoplasm] + succinate [extracellular] => succinate [cytoplasm] + H+ [extracellular] | several | - | KLMA_20544 | -
antiport: H+ vs succinate [e]<=>[c] | succinate [cytoplasm] + H+ [extracellular] => H+ [cytoplasm] + succinate [extracellular] | several | - | KLMA_20544 | -
antiport: H+ vs succinate [e]<=>[c] | H+ [cytoplasm] + succinate [extracellular] => succinate [cytoplasm] + H+ [extracellular] | several | - | KLMA_20151 | -
antiport: H+ vs succinate [e]<=>[c] | succinate [cytoplasm] + H+ [extracellular] => H+ [cytoplasm] + succinate [extracellular] | several | - | KLMA_20151 | -
antiport: H+ vs succinate [e]<=>[c] | H+ [cytoplasm] + succinate [extracellular] => succinate [cytoplasm] + H+ [extracellular] | several | - | KLMA_40084 | -
antiport: H+ vs succinate [e]<=>[c] | succinate [cytoplasm] + H+ [extracellular] => H+ [cytoplasm] + succinate [extracellular] | several | - | KLMA_40084 | -
antiport: H+ vs succinate [e]<=>[c] | H+ [cytoplasm] + succinate [extracellular] => succinate [cytoplasm] + H+ [extracellular] | several | - | KLMA_50139 | -
antiport: H+ vs succinate [e]<=>[c] | succinate [cytoplasm] + H+ [extracellular] => H+ [cytoplasm] + succinate [extracellular] | several | - | KLMA_50139 | -
antiport: H+ vs succinate [e]<=>[c] | H+ [cytoplasm] + succinate [extracellular] => succinate [cytoplasm] + H+ [extracellular] | several | - | KLMA_80068 | -
antiport: H+ vs succinate [e]<=>[c] | succinate [cytoplasm] + H+ [extracellular] => H+ [cytoplasm] + succinate [extracellular] | several | - | KLMA_80068 | -
antiport: H+ vs succinate [e]<=>[c] | H+ [cytoplasm] + succinate [extracellular] => succinate [cytoplasm] + H+ [extracellular] | several | - | KLMA_80174 | -
antiport: H+ vs succinate [e]<=>[c] | succinate [cytoplasm] + H+ [extracellular] => H+ [cytoplasm] + succinate [extracellular] | several | - | KLMA_80174 | -
antiport: H+ vs succinate [e]<=>[c] | H+ [cytoplasm] + succinate [extracellular] => succinate [cytoplasm] + H+ [extracellular] | several | - | KLMA_10519 | -
antiport: H+ vs succinate [e]<=>[c] | succinate [cytoplasm] + H+ [extracellular] => H+ [cytoplasm] + succinate [extracellular] | several | - | KLMA_10519 | -
antiport: H+ vs succinate [e]<=>[c] | H+ [cytoplasm] + succinate [extracellular] => succinate [cytoplasm] + H+ [extracellular] | several | - | KLMA_10008 | -
antiport: H+ vs succinate [e]<=>[c] | succinate [cytoplasm] + H+ [extracellular] => H+ [cytoplasm] + succinate [extracellular] | several | - | KLMA_10008 | -
antiport: H+ vs succinate [e]<=>[c] | H+ [cytoplasm] + succinate [extracellular] => succinate [cytoplasm] + H+ [extracellular] | several | - | KLMA_10010 | -
antiport: H+ vs succinate [e]<=>[c] | succinate [cytoplasm] + H+ [extracellular] => H+ [cytoplasm] + succinate [extracellular] | several | - | KLMA_10010 | -
antiport: H+ vs succinate [e]<=>[c] | H+ [cytoplasm] + succinate [extracellular] => succinate [cytoplasm] + H+ [extracellular] | several | - | KLMA_40087 | -
antiport: H+ vs succinate [e]<=>[c] | succinate [cytoplasm] + H+ [extracellular] => H+ [cytoplasm] + succinate [extracellular] | several | - | KLMA_40087 | -
antiport: H+ vs succinate [e]<=>[c] | H+ [cytoplasm] + succinate [extracellular] => succinate [cytoplasm] + H+ [extracellular] | several | - | KLMA_10789 | -
antiport: H+ vs succinate [e]<=>[c] | succinate [cytoplasm] + H+ [extracellular] => H+ [cytoplasm] + succinate [extracellular] | several | - | KLMA_10789 | -
antiport: H+ vs succinate [e]<=>[c] | H+ [cytoplasm] + succinate [extracellular] => succinate [cytoplasm] + H+ [extracellular] | several | - | KLMA_60531 | -
antiport: H+ vs succinate [e]<=>[c] | succinate [cytoplasm] + H+ [extracellular] => H+ [cytoplasm] + succinate [extracellular] | several | - | KLMA_60531 | -
antiport: H+ vs succinate [e]<=>[c] | H+ [cytoplasm] + succinate [extracellular] => succinate [cytoplasm] + H+ [extracellular] | several | - | KLMA_40627 | -
antiport: H+ vs succinate [e]<=>[c] | succinate [cytoplasm] + H+ [extracellular] => H+ [cytoplasm] + succinate [extracellular] | several | - | KLMA_40627 | -
antiport: H+, isocitrate vs succinate [e]<=>[c] | H+ [cytoplasm] + isocitrate [cytoplasm] + succinate [extracellular] => succinate [cytoplasm] + H+ [extracellular] + isocitrate [extracellular] | several | - | KLMA_80068 | -
antiport: H+, isocitrate vs succinate [e]<=>[c] | succinate [cytoplasm] + H+ [extracellular] + isocitrate [extracellular] => H+ [cytoplasm] + isocitrate [cytoplasm] + succinate [extracellular] | several | - | KLMA_80068 | -
antiport: H+, isocitrate vs phosphoenolpyruvate [e]<=>[c] | H+ [cytoplasm] + isocitrate [cytoplasm] + phosphoenolpyruvate [extracellular] => phosphoenolpyruvate [cytoplasm] + H+ [extracellular] + isocitrate [extracellular] | several | - | KLMA_70354 | -
antiport: H+, isocitrate vs phosphoenolpyruvate [e]<=>[c] | phosphoenolpyruvate [cytoplasm] + H+ [extracellular] + isocitrate [extracellular] => H+ [cytoplasm] + isocitrate [cytoplasm] + phosphoenolpyruvate [extracellular] | several | - | KLMA_70354 | -
antiport: H+, isocitrate vs phosphoenolpyruvate [e]<=>[c] | H+ [cytoplasm] + isocitrate [cytoplasm] + phosphoenolpyruvate [extracellular] => phosphoenolpyruvate [cytoplasm] + H+ [extracellular] + isocitrate [extracellular] | several | - | KLMA_60531 | -
antiport: H+, isocitrate vs phosphoenolpyruvate [e]<=>[c] | phosphoenolpyruvate [cytoplasm] + H+ [extracellular] + isocitrate [extracellular] => H+ [cytoplasm] + isocitrate [cytoplasm] + phosphoenolpyruvate [extracellular] | several | - | KLMA_60531 | -
antiport: H+, isocitrate vs phosphoenolpyruvate [e]<=>[c] | H+ [cytoplasm] + isocitrate [cytoplasm] + phosphoenolpyruvate [extracellular] => phosphoenolpyruvate [cytoplasm] + H+ [extracellular] + isocitrate [extracellular] | several | - | KLMA_80106 | -
antiport: H+, isocitrate vs phosphoenolpyruvate [e]<=>[c] | phosphoenolpyruvate [cytoplasm] + H+ [extracellular] + isocitrate [extracellular] => H+ [cytoplasm] + isocitrate [cytoplasm] + phosphoenolpyruvate [extracellular] | several | - | KLMA_80106 | -
antiport: H+, isocitrate vs phosphoenolpyruvate [e]<=>[c] | H+ [cytoplasm] + isocitrate [cytoplasm] + phosphoenolpyruvate [extracellular] => phosphoenolpyruvate [cytoplasm] + H+ [extracellular] + isocitrate [extracellular] | several | - | KLMA_60041 | -
antiport: H+, isocitrate vs phosphoenolpyruvate [e]<=>[c] | phosphoenolpyruvate [cytoplasm] + H+ [extracellular] + isocitrate [extracellular] => H+ [cytoplasm] + isocitrate [cytoplasm] + phosphoenolpyruvate [extracellular] | several | - | KLMA_60041 | -
antiport: H+, isocitrate vs phosphoenolpyruvate [e]<=>[c] | H+ [cytoplasm] + isocitrate [cytoplasm] + phosphoenolpyruvate [extracellular] => phosphoenolpyruvate [cytoplasm] + H+ [extracellular] + isocitrate [extracellular] | several | - | KLMA_30093 | -
antiport: H+, isocitrate vs phosphoenolpyruvate [e]<=>[c] | phosphoenolpyruvate [cytoplasm] + H+ [extracellular] + isocitrate [extracellular] => H+ [cytoplasm] + isocitrate [cytoplasm] + phosphoenolpyruvate [extracellular] | several | - | KLMA_30093 | -
antiport: H+, isocitrate vs phosphoenolpyruvate [e]<=>[c] | H+ [cytoplasm] + isocitrate [cytoplasm] + phosphoenolpyruvate [extracellular] => phosphoenolpyruvate [cytoplasm] + H+ [extracellular] + isocitrate [extracellular] | several | - | KLMA_20795 | -
antiport: H+, isocitrate vs phosphoenolpyruvate [e]<=>[c] | phosphoenolpyruvate [cytoplasm] + H+ [extracellular] + isocitrate [extracellular] => H+ [cytoplasm] + isocitrate [cytoplasm] + phosphoenolpyruvate [extracellular] | several | - | KLMA_20795 | -
antiport: H+, isocitrate vs phosphoenolpyruvate [e]<=>[c] | H+ [cytoplasm] + isocitrate [cytoplasm] + phosphoenolpyruvate [extracellular] => phosphoenolpyruvate [cytoplasm] + H+ [extracellular] + isocitrate [extracellular] | several | - | KLMA_20485 | -
antiport: H+, isocitrate vs phosphoenolpyruvate [e]<=>[c] | phosphoenolpyruvate [cytoplasm] + H+ [extracellular] + isocitrate [extracellular] => H+ [cytoplasm] + isocitrate [cytoplasm] + phosphoenolpyruvate [extracellular] | several | - | KLMA_20485 | -
antiport: H+, isocitrate vs phosphoenolpyruvate [e]<=>[c] | H+ [cytoplasm] + isocitrate [cytoplasm] + phosphoenolpyruvate [extracellular] => phosphoenolpyruvate [cytoplasm] + H+ [extracellular] + isocitrate [extracellular] | several | - | KLMA_20592 | -
antiport: H+, isocitrate vs phosphoenolpyruvate [e]<=>[c] | phosphoenolpyruvate [cytoplasm] + H+ [extracellular] + isocitrate [extracellular] => H+ [cytoplasm] + isocitrate [cytoplasm] + phosphoenolpyruvate [extracellular] | several | - | KLMA_20592 | -
antiport: H+, isocitrate vs phosphoenolpyruvate [e]<=>[c] | H+ [cytoplasm] + isocitrate [cytoplasm] + phosphoenolpyruvate [extracellular] => phosphoenolpyruvate [cytoplasm] + H+ [extracellular] + isocitrate [extracellular] | several | - | KLMA_50433 | -
antiport: H+, isocitrate vs phosphoenolpyruvate [e]<=>[c] | phosphoenolpyruvate [cytoplasm] + H+ [extracellular] + isocitrate [extracellular] => H+ [cytoplasm] + isocitrate [cytoplasm] + phosphoenolpyruvate [extracellular] | several | - | KLMA_50433 | -
antiport: H+, isocitrate vs succinate [e]<=>[c] | H+ [cytoplasm] + isocitrate [cytoplasm] + succinate [extracellular] => succinate [cytoplasm] + H+ [extracellular] + isocitrate [extracellular] | several | - | KLMA_70354 | -
antiport: H+, isocitrate vs succinate [e]<=>[c] | succinate [cytoplasm] + H+ [extracellular] + isocitrate [extracellular] => H+ [cytoplasm] + isocitrate [cytoplasm] + succinate [extracellular] | several | - | KLMA_70354 | -
antiport: H+, isocitrate vs succinate [e]<=>[c] | H+ [cytoplasm] + isocitrate [cytoplasm] + succinate [extracellular] => succinate [cytoplasm] + H+ [extracellular] + isocitrate [extracellular] | several | - | KLMA_60531 | -
antiport: H+, isocitrate vs succinate [e]<=>[c] | succinate [cytoplasm] + H+ [extracellular] + isocitrate [extracellular] => H+ [cytoplasm] + isocitrate [cytoplasm] + succinate [extracellular] | several | - | KLMA_60531 | -
antiport: H+, isocitrate vs succinate [e]<=>[c] | H+ [cytoplasm] + isocitrate [cytoplasm] + succinate [extracellular] => succinate [cytoplasm] + H+ [extracellular] + isocitrate [extracellular] | several | - | KLMA_80106 | -
antiport: H+, isocitrate vs succinate [e]<=>[c] | succinate [cytoplasm] + H+ [extracellular] + isocitrate [extracellular] => H+ [cytoplasm] + isocitrate [cytoplasm] + succinate [extracellular] | several | - | KLMA_80106 | -
antiport: H+, isocitrate vs succinate [e]<=>[c] | H+ [cytoplasm] + isocitrate [cytoplasm] + succinate [extracellular] => succinate [cytoplasm] + H+ [extracellular] + isocitrate [extracellular] | several | - | KLMA_60041 | -
antiport: H+, isocitrate vs succinate [e]<=>[c] | succinate [cytoplasm] + H+ [extracellular] + isocitrate [extracellular] => H+ [cytoplasm] + isocitrate [cytoplasm] + succinate [extracellular] | several | - | KLMA_60041 | -
antiport: H+, isocitrate vs succinate [e]<=>[c] | H+ [cytoplasm] + isocitrate [cytoplasm] + succinate [extracellular] => succinate [cytoplasm] + H+ [extracellular] + isocitrate [extracellular] | several | - | KLMA_30093 | -
antiport: H+, isocitrate vs succinate [e]<=>[c] | succinate [cytoplasm] + H+ [extracellular] + isocitrate [extracellular] => H+ [cytoplasm] + isocitrate [cytoplasm] + succinate [extracellular] | several | - | KLMA_30093 | -
antiport: H+, isocitrate vs succinate [e]<=>[c] | H+ [cytoplasm] + isocitrate [cytoplasm] + succinate [extracellular] => succinate [cytoplasm] + H+ [extracellular] + isocitrate [extracellular] | several | - | KLMA_20795 | -
antiport: H+, isocitrate vs succinate [e]<=>[c] | succinate [cytoplasm] + H+ [extracellular] + isocitrate [extracellular] => H+ [cytoplasm] + isocitrate [cytoplasm] + succinate [extracellular] | several | - | KLMA_20795 | -
antiport: H+, isocitrate vs succinate [e]<=>[c] | H+ [cytoplasm] + isocitrate [cytoplasm] + succinate [extracellular] => succinate [cytoplasm] + H+ [extracellular] + isocitrate [extracellular] | several | - | KLMA_20485 | -
antiport: H+, isocitrate vs succinate [e]<=>[c] | succinate [cytoplasm] + H+ [extracellular] + isocitrate [extracellular] => H+ [cytoplasm] + isocitrate [cytoplasm] + succinate [extracellular] | several | - | KLMA_20485 | -
antiport: H+, isocitrate vs succinate [e]<=>[c] | H+ [cytoplasm] + isocitrate [cytoplasm] + succinate [extracellular] => succinate [cytoplasm] + H+ [extracellular] + isocitrate [extracellular] | several | - | KLMA_20592 | -
antiport: H+, isocitrate vs succinate [e]<=>[c] | succinate [cytoplasm] + H+ [extracellular] + isocitrate [extracellular] => H+ [cytoplasm] + isocitrate [cytoplasm] + succinate [extracellular] | several | - | KLMA_20592 | -
antiport: H+, isocitrate vs succinate [e]<=>[c] | H+ [cytoplasm] + isocitrate [cytoplasm] + succinate [extracellular] => succinate [cytoplasm] + H+ [extracellular] + isocitrate [extracellular] | several | - | KLMA_50433 | -
antiport: H+, isocitrate vs succinate [e]<=>[c] | succinate [cytoplasm] + H+ [extracellular] + isocitrate [extracellular] => H+ [cytoplasm] + isocitrate [cytoplasm] + succinate [extracellular] | several | - | KLMA_50433 | -
diffusion: isocitrate [e]<=>[c] | isocitrate [cytoplasm] => isocitrate [extracellular] | several | - | KLMA_20691 | -
diffusion: isocitrate [e]<=>[c] | isocitrate [extracellular] => isocitrate [cytoplasm] | several | - | KLMA_20691 | -
diffusion: isocitrate [e]<=>[c] | isocitrate [cytoplasm] => isocitrate [extracellular] | several | - | KLMA_60040 | -
diffusion: isocitrate [e]<=>[c] | isocitrate [extracellular] => isocitrate [cytoplasm] | several | - | KLMA_60040 | -
diffusion: isocitrate [e]<=>[c] | isocitrate [cytoplasm] => isocitrate [extracellular] | several | - | KLMA_20459 | -
diffusion: isocitrate [e]<=>[c] | isocitrate [extracellular] => isocitrate [cytoplasm] | several | - | KLMA_20459 | -
diffusion: isocitrate [e]<=>[c] | isocitrate [cytoplasm] => isocitrate [extracellular] | several | - | KLMA_80367 | -
diffusion: isocitrate [e]<=>[c] | isocitrate [extracellular] => isocitrate [cytoplasm] | several | - | KLMA_80367 | -
diffusion: isocitrate [e]<=>[c] | isocitrate [cytoplasm] => isocitrate [extracellular] | several | - | KLMA_50592 | -
diffusion: isocitrate [e]<=>[c] | isocitrate [extracellular] => isocitrate [cytoplasm] | several | - | KLMA_50592 | -
diffusion: isocitrate [e]<=>[c] | isocitrate [cytoplasm] => isocitrate [extracellular] | several | - | KLMA_10712 | -
diffusion: isocitrate [e]<=>[c] | isocitrate [extracellular] => isocitrate [cytoplasm] | several | - | KLMA_10712 | -
diffusion: isocitrate [e]<=>[c] | isocitrate [cytoplasm] => isocitrate [extracellular] | several | - | KLMA_50274 | -
diffusion: isocitrate [e]<=>[c] | isocitrate [extracellular] => isocitrate [cytoplasm] | several | - | KLMA_50274 | -
diffusion: isocitrate [m]<=>[c] | isocitrate [cytoplasm] => isocitrate [mitochondrion] | several | - | KLMA_60040 | -
diffusion: isocitrate [m]<=>[c] | isocitrate [mitochondrion] => isocitrate [cytoplasm] | several | - | KLMA_60040 | -
diffusion: isocitrate [m]=>[c] | isocitrate [mitochondrion] => isocitrate [cytoplasm] | several | - | KLMA_30208 | -
antiport: phosphate vs succinate [m]<=>[c] | phosphate [cytoplasm] + succinate [extracellular] => succinate [cytoplasm] + phosphate [extracellular] | several | - | KLMA_60531 | -
antiport: phosphate vs succinate [m]<=>[c] | phosphate [mitochondrion] + succinate [cytoplasm] => phosphate [cytoplasm] + succinate [mitochondrion] | several | - | KLMA_60531 | -
antiport: phosphate vs succinate [m]<=>[c] | phosphate [cytoplasm] + succinate [mitochondrion] => phosphate [mitochondrion] + succinate [cytoplasm] | several | - | KLMA_60531 | -
antiport: phosphate vs succinate [m]<=>[c] | phosphate [mitochondrion] + succinate [cytoplasm] => phosphate [cytoplasm] + succinate [mitochondrion] | several | - | KLMA_30093 | -
antiport: phosphate vs succinate [m]<=>[c] | phosphate [cytoplasm] + succinate [mitochondrion] => phosphate [mitochondrion] + succinate [cytoplasm] | several | - | KLMA_30093 | -
antiport: phosphate vs succinate [m]<=>[c] | phosphate [mitochondrion] + succinate [cytoplasm] => phosphate [cytoplasm] + succinate [mitochondrion] | several | - | KLMA_20795 | -
antiport: phosphate vs succinate [m]<=>[c] | phosphate [cytoplasm] + succinate [mitochondrion] => phosphate [mitochondrion] + succinate [cytoplasm] | several | - | KLMA_20795 | -
antiport: phosphate vs succinate [m]<=>[c] | phosphate [mitochondrion] + succinate [cytoplasm] => phosphate [cytoplasm] + succinate [mitochondrion] | several | - | KLMA_20485 | -
antiport: phosphate vs succinate [m]<=>[c] | phosphate [cytoplasm] + succinate [mitochondrion] => phosphate [mitochondrion] + succinate [cytoplasm] | several | - | KLMA_20485 | -
antiport: phosphate vs succinate [m]<=>[c] | phosphate [mitochondrion] + succinate [cytoplasm] => phosphate [cytoplasm] + succinate [mitochondrion] | several | - | KLMA_50433 | -
antiport: phosphate vs succinate [m]<=>[c] | phosphate [cytoplasm] + succinate [mitochondrion] => phosphate [mitochondrion] + succinate [cytoplasm] | several | - | KLMA_50433 | -
antiport: phosphate vs succinate [m]<=>[c] | succinate [cytoplasm] + phosphate [extracellular] => phosphate [cytoplasm] + succinate [extracellular] | several | - | KLMA_60531 | -
antiport: phosphate vs succinate [m]<=>[c] | phosphate [cytoplasm] + succinate [extracellular] => succinate [cytoplasm] + phosphate [extracellular] | several | - | KLMA_30093 | -
antiport: phosphate vs succinate [m]<=>[c] | succinate [cytoplasm] + phosphate [extracellular] => phosphate [cytoplasm] + succinate [extracellular] | several | - | KLMA_30093 | -
antiport: phosphate vs succinate [m]<=>[c] | phosphate [cytoplasm] + succinate [extracellular] => succinate [cytoplasm] + phosphate [extracellular] | several | - | KLMA_20795 | -
antiport: phosphate vs succinate [m]<=>[c] | succinate [cytoplasm] + phosphate [extracellular] => phosphate [cytoplasm] + succinate [extracellular] | several | - | KLMA_20795 | -
antiport: phosphate vs succinate [m]<=>[c] | phosphate [cytoplasm] + succinate [extracellular] => succinate [cytoplasm] + phosphate [extracellular] | several | - | KLMA_20485 | -
antiport: phosphate vs succinate [m]<=>[c] | succinate [cytoplasm] + phosphate [extracellular] => phosphate [cytoplasm] + succinate [extracellular] | several | - | KLMA_20485 | -
antiport: phosphate vs succinate [m]<=>[c] | phosphate [cytoplasm] + succinate [extracellular] => succinate [cytoplasm] + phosphate [extracellular] | several | - | KLMA_50433 | -
antiport: phosphate vs succinate [m]<=>[c] | succinate [cytoplasm] + phosphate [extracellular] => phosphate [cytoplasm] + succinate [extracellular] | several | - | KLMA_50433 | -
antiport: phosphate vs phosphoenolpyruvate [e]<=>[c] | phosphate [cytoplasm] + phosphoenolpyruvate [extracellular] => phosphoenolpyruvate [cytoplasm] + phosphate [extracellular] | several | - | KLMA_50267 | -
antiport: phosphate vs phosphoenolpyruvate [e]<=>[c] | phosphoenolpyruvate [cytoplasm] + phosphate [extracellular] => phosphate [cytoplasm] + phosphoenolpyruvate [extracellular] | several | - | KLMA_50267 | -
antiport: phosphate vs phosphoenolpyruvate [e]<=>[c] | phosphate [cytoplasm] + phosphoenolpyruvate [extracellular] => phosphoenolpyruvate [cytoplasm] + phosphate [extracellular] | several | - | KLMA_20323 | -
antiport: phosphate vs phosphoenolpyruvate [e]<=>[c] | phosphoenolpyruvate [cytoplasm] + phosphate [extracellular] => phosphate [cytoplasm] + phosphoenolpyruvate [extracellular] | several | - | KLMA_20323 | -
diffusion: phosphoenolpyruvate [e]<=>[c] | phosphoenolpyruvate [extracellular] => phosphoenolpyruvate [cytoplasm] | several | - | KLMA_20691 | -
diffusion: phosphoenolpyruvate [e]<=>[c] | phosphoenolpyruvate [cytoplasm] => phosphoenolpyruvate [extracellular] | several | - | KLMA_20691 | -
diffusion: phosphoenolpyruvate [e]<=>[c] | phosphoenolpyruvate [extracellular] => phosphoenolpyruvate [cytoplasm] | several | - | KLMA_60040 | -
diffusion: phosphoenolpyruvate [e]<=>[c] | phosphoenolpyruvate [cytoplasm] => phosphoenolpyruvate [extracellular] | several | - | KLMA_60040 | -
diffusion: phosphoenolpyruvate [e]<=>[c] | phosphoenolpyruvate [extracellular] => phosphoenolpyruvate [cytoplasm] | several | - | KLMA_20423 | -
diffusion: phosphoenolpyruvate [e]<=>[c] | phosphoenolpyruvate [cytoplasm] => phosphoenolpyruvate [extracellular] | several | - | KLMA_20423 | -
diffusion: phosphoenolpyruvate [e]<=>[c] | phosphoenolpyruvate [extracellular] => phosphoenolpyruvate [cytoplasm] | several | - | KLMA_20459 | -
diffusion: phosphoenolpyruvate [e]<=>[c] | phosphoenolpyruvate [cytoplasm] => phosphoenolpyruvate [extracellular] | several | - | KLMA_20459 | -
diffusion: phosphoenolpyruvate [e]<=>[c] | phosphoenolpyruvate [extracellular] => phosphoenolpyruvate [cytoplasm] | several | - | KLMA_80367 | -
diffusion: phosphoenolpyruvate [e]<=>[c] | phosphoenolpyruvate [cytoplasm] => phosphoenolpyruvate [extracellular] | several | - | KLMA_80367 | -
diffusion: phosphoenolpyruvate [e]<=>[c] | phosphoenolpyruvate [extracellular] => phosphoenolpyruvate [cytoplasm] | several | - | KLMA_50592 | -
diffusion: phosphoenolpyruvate [e]<=>[c] | phosphoenolpyruvate [cytoplasm] => phosphoenolpyruvate [extracellular] | several | - | KLMA_50592 | -
diffusion: phosphoenolpyruvate [e]<=>[c] | phosphoenolpyruvate [extracellular] => phosphoenolpyruvate [cytoplasm] | several | - | KLMA_10712 | -
diffusion: phosphoenolpyruvate [e]<=>[c] | phosphoenolpyruvate [cytoplasm] => phosphoenolpyruvate [extracellular] | several | - | KLMA_10712 | -
diffusion: phosphoenolpyruvate [e]<=>[c] | phosphoenolpyruvate [extracellular] => phosphoenolpyruvate [cytoplasm] | several | - | KLMA_50274 | -
diffusion: phosphoenolpyruvate [e]<=>[c] | phosphoenolpyruvate [cytoplasm] => phosphoenolpyruvate [extracellular] | several | - | KLMA_50274 | -
active diffusion: thiamine [c]=>[e] | ATP [cytoplasm] + H2O [cytoplasm] + thiamine [cytoplasm] => H+ [cytoplasm] + ADP [cytoplasm] + phosphate [cytoplasm] + thiamine [extracellular] | several | - | KLMA_10678 | -
symport: H+, thiamine [e]<=>[c] | H+ [extracellular] + thiamine [extracellular] => H+ [cytoplasm] + thiamine [cytoplasm] | several | - | KLMA_70384 | -
active diffusion: thiamine [c]=>[e] | ATP [cytoplasm] + H2O [cytoplasm] + thiamine [cytoplasm] => H+ [cytoplasm] + ADP [cytoplasm] + phosphate [cytoplasm] + thiamine [extracellular] | several | - | KLMA_40176 | -
symport: H+, thiamine [e]<=>[c] | H+ [extracellular] + thiamine [extracellular] => H+ [cytoplasm] + thiamine [cytoplasm] | several | - | KLMA_80006 | -
active diffusion: thiamine [c]=>[e] | ATP [cytoplasm] + H2O [cytoplasm] + thiamine [cytoplasm] => H+ [cytoplasm] + ADP [cytoplasm] + phosphate [cytoplasm] + thiamine [extracellular] | several | - | KLMA_10655 | -
symport: H+, thiamine [e]<=>[c] | H+ [extracellular] + thiamine [extracellular] => H+ [cytoplasm] + thiamine [cytoplasm] | several | - | KLMA_80007 | -
active diffusion: thiamine [c]=>[e] | ATP [cytoplasm] + H2O [cytoplasm] + thiamine [cytoplasm] => H+ [cytoplasm] + ADP [cytoplasm] + phosphate [cytoplasm] + thiamine [extracellular] | several | - | KLMA_10089 | -
symport: H+, thiamine [e]<=>[c] | H+ [extracellular] + thiamine [extracellular] => H+ [cytoplasm] + thiamine [cytoplasm] | several | - | KLMA_10005 | -
active diffusion: thiamine [c]=>[e] | ATP [cytoplasm] + H2O [cytoplasm] + thiamine [cytoplasm] => H+ [cytoplasm] + ADP [cytoplasm] + phosphate [cytoplasm] + thiamine [extracellular] | several | - | KLMA_80021 | -
symport: H+, thiamine [e]<=>[c] | H+ [extracellular] + thiamine [extracellular] => H+ [cytoplasm] + thiamine [cytoplasm] | several | - | KLMA_20833 | -
active diffusion: thiamine [c]=>[e] | ATP [cytoplasm] + H2O [cytoplasm] + thiamine [cytoplasm] => H+ [cytoplasm] + ADP [cytoplasm] + phosphate [cytoplasm] + thiamine [extracellular] | several | - | KLMA_40244 | -
symport: H+, thiamine [e]<=>[c] | H+ [extracellular] + thiamine [extracellular] => H+ [cytoplasm] + thiamine [cytoplasm] | several | - | KLMA_50637 | -
active diffusion: thiamine [c]=>[e] | ATP [cytoplasm] + H2O [cytoplasm] + thiamine [cytoplasm] => H+ [cytoplasm] + ADP [cytoplasm] + phosphate [cytoplasm] + thiamine [extracellular] | several | - | KLMA_40245 | -
symport: H+, thiamine [e]<=>[c] | H+ [extracellular] + thiamine [extracellular] => H+ [cytoplasm] + thiamine [cytoplasm] | several | - | KLMA_70083 | -
active diffusion: thiamine [c]=>[e] | ATP [cytoplasm] + H2O [cytoplasm] + thiamine [cytoplasm] => H+ [cytoplasm] + ADP [cytoplasm] + phosphate [cytoplasm] + thiamine [extracellular] | several | - | KLMA_10653 | -
symport: H+, thiamine [e]<=>[c] | H+ [extracellular] + thiamine [extracellular] => H+ [cytoplasm] + thiamine [cytoplasm] | several | - | KLMA_10654 | -
active diffusion: thiamine [c]=>[e] | ATP [cytoplasm] + H2O [cytoplasm] + thiamine [cytoplasm] => H+ [cytoplasm] + ADP [cytoplasm] + phosphate [cytoplasm] + thiamine [extracellular] | several | - | KLMA_30034 | -
symport: H+, thiamine [e]<=>[c] | H+ [extracellular] + thiamine [extracellular] => H+ [cytoplasm] + thiamine [cytoplasm] | several | - | KLMA_30509 | -
active diffusion: thiamine [c]=>[e] | ATP [cytoplasm] + H2O [cytoplasm] + thiamine [cytoplasm] => H+ [cytoplasm] + ADP [cytoplasm] + phosphate [cytoplasm] + thiamine [extracellular] | several | - | KLMA_80415 | -
symport: H+, thiamine [e]<=>[c] | H+ [extracellular] + thiamine [extracellular] => H+ [cytoplasm] + thiamine [cytoplasm] | several | - | KLMA_20221 | -
symport: H+, thiamine [e]<=>[c] | H+ [cytoplasm] + thiamine [cytoplasm] => H+ [extracellular] + thiamine [extracellular] | several | - | KLMA_70384 | -
symport: H+, thiamine [e]<=>[c] | H+ [extracellular] + thiamine [extracellular] => H+ [cytoplasm] + thiamine [cytoplasm] | several | - | KLMA_50049 | -
symport: H+, thiamine [e]<=>[c] | H+ [cytoplasm] + thiamine [cytoplasm] => H+ [extracellular] + thiamine [extracellular] | several | - | KLMA_80006 | -
symport: H+, thiamine [e]<=>[c] | H+ [extracellular] + thiamine [extracellular] => H+ [cytoplasm] + thiamine [cytoplasm] | several | - | KLMA_80015 | -
symport: H+, thiamine [e]<=>[c] | H+ [cytoplasm] + thiamine [cytoplasm] => H+ [extracellular] + thiamine [extracellular] | several | - | KLMA_80007 | -
antiport: H+ vs thiamine [e]<=>[c] | H+ [cytoplasm] + thiamine [extracellular] => H+ [extracellular] + thiamine [cytoplasm] | several | - | KLMA_40096 | -
symport: H+, thiamine [e]<=>[c] | H+ [cytoplasm] + thiamine [cytoplasm] => H+ [extracellular] + thiamine [extracellular] | several | - | KLMA_10005 | -
antiport: H+ vs thiamine [e]<=>[c] | H+ [cytoplasm] + thiamine [extracellular] => H+ [extracellular] + thiamine [cytoplasm] | several | - | KLMA_20544 | -

Subsystem: Transport